NT5006 (franciscozorrilla/melanie_screen_GEMs): genome-scale metabolic model of an organism or community that the file does not name
File NT5006.xml in the GitHub repository franciscozorrilla/melanie_screen_GEMs.
Description: This model was built with CarveMe version 1.4.1

The model has 1563 reactions, 1120 metabolites and 728 genes. Metabolites by compartment: cytosol 780, periplasm 170, extracellular space 170.
The model file names no subsystems; reactions are grouped by the subsystem or pathway that their identifiers have in BiGG, VMH, KEGG or MetaCyc, so a group may be only a fragment of its pathway.

Subsystems (reactions, genes):
- Exchange and demand reactions: 171, 0
- Transport, Inner Membrane: 138, 75
- Glycerophospholipid metabolism: 126, 13
- Transport: 120, 129
- Cofactor and Prosthetic Group Biosynthesis: 105, 87
- Cell Envelope Biosynthesis: 98, 42
- Alternate Carbon Metabolism: 78, 70
- Nucleotide Salvage Pathway: 74, 48
- Transport, Outer Membrane Porin: 55, 2
- Inorganic Ion Transport and Metabolism: 35, 26
- Lipopolysaccharide Biosynthesis / Recycling: 34, 8
- Transport, extracellular: 29, 22
- Arginine and proline metabolism: 25, 19
- Murein Recycling: 23, 7
- Purine and Pyrimidine Biosynthesis: 22, 23
- Methionine Metabolism: 22, 16
- Reactions with no subsystem: 19, 19
- Tyrosine, Tryptophan, and Phenylalanine Metabolism: 19, 22
- Glycolysis / Gluconeogenesis: 17, 32
- Valine, leucine, and isoleucine metabolism: 15, 12
- Fatty acid synthesis: 14, 5
- Membrane Lipid Metabolism: 13, 11
- Cysteine Metabolism: 13, 17
- Threonine and Lysine Metabolism: 13, 18
- Folate Metabolism: 13, 7
- Oxidative Phosphorylation: 12, 13
- Pentose phosphate pathway: 12, 19
- Carbohydrates and related molecules: 10, 7
- Histidine metabolism: 10, 13
- Energy Metabolism: 10, 8
- Membrane Metabolism: 9, 0
- Transport, Outer Membrane: 8, 1
- Pyruvate metabolism: 8, 14
- Citric Acid Cycle: 8, 8
- Alanine and Aspartate Metabolism: 7, 13
- Aromatic Compound degradation: 7, 1
- Amino acids and related molecules: 7, 4
- Glycine and Serine Metabolism: 7, 10
- Glutamate metabolism: 7, 5
- Aromatic Compounds Degradation, Nicotinic acid pathway: 6, 1
- Nitrogen metabolism: 6, 4
- Nucleotides and nucleic acids: 6, 2
- Aromatic Compounds Degradation, B Ketoadipate pathway: 5, 1
- Nucleotide Metabolism: 5, 3
- Amino Acid Metabolism: 5, 5
- Methylglyoxal Metabolism: 5, 7
- Starch and sucrose metabolism: 5, 7
- Murein Biosynthesis: 5, 4
- Galactose metabolism: 4, 3
- Pyrimidine metabolism: 4, 3
- Fatty Acid Metabolism: 4, 0
- Xylan Metabolism: 4, 1
- Vitamins and Cofactor Biosynthesis: 4, 2
- Aromatic Acid Breakdown: 3, 2
- ATP-driven transport: 3, 5
- Valine, leucine and isoleucine degradation: 3, 1
- Tyrosine metabolism: 2, 0
- Nucleotides: 2, 1
- Thiamine metabolism: 2, 1
- Starch metabolism: 2, 1
- Butanoate metabolism: 2, 2
- 4 hydroxyphenylacetate catabolism: 2, 1
- Polyprenyl Metabolism: 2, 1
- Fructose and mannose metabolism: 2, 2
- Glycine, serine and threonine metabolism: 2, 1
- Glucan Metabolism: 2, 2
- Nitrite metabolism: 2, 2
- Glycine, serine, alanine, and threonine metabolism: 2, 2
- Central Metabolism: 2, 2
- Laminarine Metabolism: 2, 2
- Mannitol Metabolism: 2, 1
- Oxidoreduction of electron transfer metabolites: 2, 1
- NAD Metabolism: 2, 3
- Biomass and maintenance functions: 2, 3
- Gluconeogenesis: 2, 1
- Aminosugars metabolism: 1, 0
- Alternate Carbon, Butanediol Metabolism: 1, 1
- IMP Biosynthesis: 1, 1
- Glycerolipid metabolism: 1, 2
- Phenylalanine, tyrosine and tryptophan biosynthesis: 1, 2
- beta-Alanine metabolism: 1, 0
- Alternate Carbon and Nitrogen source, Amines and Polyamines Metabolism: 1, 0
- Phosphate and sulfur: 1, 0
- Membrane bioenergetics: 1, 1
- One carbon pool by folate: 1, 0
- Glyoxylate Metabolism: 1, 1
- Calvin cycle/Pentose phosphate pathway: 1, 1
- Glutathione metabolism: 1, 1
- Citrate cycle (TCA cycle): 1, 1
- Lipids: 1, 4
- Fatty acid elongation: 1, 4
- Sulfur metabolism: 1, 0
- Nicotinate and nicotinamide metabolism: 1, 1
- Nitrate Reduction Pathway: 1, 2
- ORN transport: 1, 2
- Glycolysis: 1, 1
- TCA cycle: 1, 1
- Anaplerotic Reactions: 1, 2
- Propanoate metabolism: 1, 0
- Respiration: 1, 1
- Vitamin B6 metabolism: 1, 1
- Raffinose Metabolism: 1, 2
- Alternate Carbon source: 1, 1
- Secondary transporters: 1, 0
- Glycogen and sucrose metabolism: 1, 1
- Lipopolysaccharide biosynthesis: 1, 1
- Cofactor and Prosthetic Group Metabolism: 1, 4
- Nucleotide interconversion: 1, 0
- Tryptophan metabolism: 1, 3
- Transport, ABC system: 1, 1

Biomass reaction Biomass reaction: 0.000215957 10-Formyltetrahydrofolate + 0.497466 L-Alanine + 0.000215957 S-Adenosyl-L-methionine + 0.286451 L-Arginine + 0.233442 L-Asparagine + 0.233442 L-Aspartate + 52.4155 ATP + 0.00504062 Calcium + 0.00504062 Chloride + 0.000557809 Coenzyme A + 9.68419e-05 Co2+ + 0.129292 CTP + 0.000686609 Cu2+ + 0.0886878 L-Cysteine + 0.0253397 DATP + 0.0261638 DCTP + 0.0261638 DGTP + 0.0253397 DTTP + 0.000215957 Flavin adenine dinucleotide oxidized + 0.00650293 Fe2+ + 0.00756142 Fe3+ + 0.254849 L-Glutamine + 0.254849 L-Glutamate + 0.59329 Glycine + 0.208303 GTP + 47.0666 H2O + 0.0917461 L-Histidine + 0.281354 L-Isoleucine + 0.189029 Potassium + 0.436303 L-Leucine + 0.332324 L-Lysine + 0.148832 L-Methionine + 0.00840103 Magnesium + 0.000215957 5,10-Methylenetetrahydrofolate + 0.000669178 Mn2+ + 9.68419e-05 Menaquinol 8 + 0.00177318 Nicotinamide adenine dinucleotide + 0.000432883 Nicotinamide adenine dinucleotide phosphate + 0.179414 L-Phenylalanine + 0.214074 L-Proline + 0.000215957 Pyridoxal 5'-phosphate + 0.000215957 Riboflavin + 0.208977 L-Serine + 0.004201 Sulfate + 0.000215957 5,6,7,8-Tetrahydrofolate + 0.000215957 Thiamine diphosphate + 0.245675 L-Threonine + 0.0550478 L-Tryptophan + 0.133541 L-Tyrosine + 0.0968419 Undecaprenyl-diphospho-N-acetylmuramoyl-(N-acetylglucosamine)-L-ala-D-glu-meso-2,6-diaminopimeloyl-D-ala-D-ala + 0.139553 UTP + 0.409798 L-Valine + 0.000330231 Zinc => 52.2462 ADP + 52.2462 H+ + 52.242 Phosphate + 0.749462 Diphosphate